iJN1462 (nk17111025-hub/ATCC23270-GEM): Methionine Metabolism
Organism: Pseudomonas putida KT2440
17 reactions and 18 genes.
The model file names no subsystems; reactions are grouped by the subsystem or pathway that their identifiers have in BiGG, VMH, KEGG or MetaCyc, so a group may be only a fragment of its pathway.

1. homoserine O trans acetylase, EC 2.3.1.31
   Acetyl_CoA + L_Homoserine <=> O AcetylL homoserine + Coenzyme_A  (cytosol)
   Genes: metX and metW

2. O acetylhomoserine thiol lyase, EC 2.5.1.49
   O AcetylL homoserine + Hydrogen_sulfide => Acetate + H + L_Homocysteine  (cytosol)
   Genes: PP_2528 or metZ

3. cystathionine beta synthase, EC 4.2.1.22
   L_Homocysteine + L_Serine => L_Cystathionine + H2O  (cytosol)
   Genes: PP_0658

4. cystathionine g lyase, EC 4.4.1.1
   L_Cystathionine + H2O => 2_Oxobutanoate + L_Cysteine + Ammonium  (cytosol)
   Genes: PP_4594 or metB

5. O succinylhomoserine lyase L cysteine, EC 2.5.1.48
   L_Cysteine + O SuccinylL homoserine => L_Cystathionine + H + Succinate  (cytosol)
   Genes: metB or PP_4594

6. cystathionine b lyase, EC 4.4.1.8
   L_Cystathionine + H2O => L_Homocysteine + Ammonium + Pyruvate  (cytosol)

7. homocysteine S methyltransferase, EC 2.1.1, 2.1.1.10
   S AdenosylL methionine + L_Homocysteine => S AdenosylL homocysteine + H + L_Methionine  (cytosol)
   Genes: PP_0658

8. methionine adenosyltransferase, EC 2.5.1.6
   ATP + H2O + L_Methionine => S AdenosylL methionine + Phosphate + Diphosphate  (cytosol)
   Genes: metK

9. methionine g lyase, EC 4.4.1.11
   H2O + L_Methionine => 2_Oxobutanoate + Methanethiol + Ammonium  (cytosol)
   Genes: mdeA

10. methionine oxidation spontaneous
   Hydrogen_peroxide + L_Methionine => H2O + L Methionine Sulfoxide  (cytosol)
   Genes: PP_s0001

11. L methionine S oxide reductase, EC 1.8.4.13, 1.8.4.14
   L Methionine Sulfoxide + Reduced_thioredoxin => H2O + L_Methionine + Oxidized_thioredoxin  (cytosol)
   Genes: ((msrA or PP_1877) and trxC) or ((msrA or PP_1877) and trxA) or ((msrA or PP_1877) and trx)

12. methionine oxidation 2 spontaneous
   Hydrogen_peroxide + L_Methionine => H2O + L methionineR sulfoxide  (cytosol)
   Genes: PP_s0001

13. L methionine R sulfoxide reductase, EC 1.8.4.14
   L methionineR sulfoxide + Reduced_thioredoxin => H2O + L_Methionine + Oxidized_thioredoxin  (cytosol)
   Genes: ((msrA or PP_1877) and trxC) or ((msrA or PP_1877) and trxA) or ((msrA or PP_1877) and trx)

14. L-amino acid N-acyltransferase
   Acetyl_CoA + L_Methionine <=> N-Acetylmethionine + Coenzyme_A + H  (cytosol)
   Genes: PP_4846

15. Homocysteine Methyltransferase, EC 2.1.1.10
   L_Homocysteine + S MethylL methionine => H + 2 L_Methionine  (cytosol)
   Genes: PP_0658

16. methionine synthase, EC 2.1.1.13
   5_Methyltetrahydrofolate + L_Homocysteine => H + L_Methionine + 5 6 7 8 Tetrahydrofolate  (cytosol)
   Genes: metE or metH

17. O succinylhomoserine lyase H2S, EC 2.5.1.-, 2.5.1.48
   Hydrogen_sulfide + O SuccinylL homoserine => H + L_Homocysteine + Succinate  (cytosol)
   Genes: PP_2528

Genes: PP_2528, metZ, PP_4594, metB, PP_0658, metX, metW, metK, mdeA, PP_s0001, metE, metH, msrA, PP_1877, trxC, trxA, trx, PP_4846